One subsystem of AGORA2 Salmonella enterica subsp enterica serovar Enteritidis str 648905 5 18, a genome-scale metabolic model of Salmonella enterica subsp enterica serovar Enteritidis str 648905 5 18, version 2.01: 131 reactions and 11 genes.

1. 2-methylpropionyl-ACPmalonyl-[acyl-carrier-protein] C-acyltransferase (decarboxylating), EC 2.3.1.41
   2-methylpropionyl-ACP,isobutyryl-ACP + proton + Malonyl-[acyl-carrier protein] → 4-methyl-3-oxo-pentanoyl-ACP + acyl carrier protein + Carbon dioxide  (cytosol)
   Genes: SEEE5518_RS32160 and SEEE5518_RS32140

2. 4-methyl-3-oxo-pentanoyl-ACPNADP+ oxidoreductase, EC 1.1.1.100
   4-methyl-3-oxo-pentanoyl-ACP + proton + Nicotinamide adenine dinucleotide phosphate - reduced ⇌ 4-methyl-3-hydroxy-pentanoyl-ACP + Nicotinamide adenine dinucleotide phosphate  (cytosol)
   Genes: SEEE5518_RS32150

3. 3-methylbutanoyl-ACPmalonyl-[acyl-carrier-protein] C-acyltransferase (decarboxylating), EC 2.3.1.41
   3-methylbutanoyl-ACP,isovaleryl-ACP + proton + Malonyl-[acyl-carrier protein] → 5-methyl-3-oxo-hexanoyl-ACP + acyl carrier protein + Carbon dioxide  (cytosol)
   Genes: SEEE5518_RS32140 and SEEE5518_RS32160

4. 5-methyl-3-oxo-hexanoyl-ACPNADP+ oxidoreductase, EC 1.1.1.100
   5-methyl-3-oxo-hexanoyl-ACP + proton + Nicotinamide adenine dinucleotide phosphate - reduced ⇌ 5-methyl-3-hydroxy-hexanoyl-ACP + Nicotinamide adenine dinucleotide phosphate  (cytosol)
   Genes: SEEE5518_RS32150

5. 5-methyl-3-hydroxy-hexanoyl-ACP hydro-lyase, EC 4.2.1.59
   5-methyl-3-hydroxy-hexanoyl-ACP → 5-methyl-trans-hex-2-enoyl-ACP + Water  (cytosol)

6. 5-methyl-trans-hex-2-enoyl-ACPNAD+ oxidoreductase (A-specific), EC 1.3.1.9
   5-methyl-trans-hex-2-enoyl-ACP + proton + Nicotinamide adenine dinucleotide - reduced → 5-methyl-hexanoyl-ACP + Nicotinamide adenine dinucleotide  (cytosol)
   Genes: SEEE5518_RS34345

7. 5-methyl-hexanoyl-ACPmalonyl-[acyl-carrier-protein] C-acyltransferase (decarboxylating), EC 2.3.1.41
   5-methyl-hexanoyl-ACP + proton + Malonyl-[acyl-carrier protein] → 7-methyl-3-oxo-octanoyl-ACP + acyl carrier protein + Carbon dioxide  (cytosol)
   Genes: SEEE5518_RS32160 and SEEE5518_RS32140

8. 7-methyl-3-oxo-octanoyl-ACPNADP+ oxidoreductase, EC 1.1.1.100
   7-methyl-3-oxo-octanoyl-ACP + proton + Nicotinamide adenine dinucleotide phosphate - reduced ⇌ 7-methyl-3-hydroxy-octanoyl-ACP + Nicotinamide adenine dinucleotide phosphate  (cytosol)
   Genes: SEEE5518_RS32150

9. 7-methyl-3-hydroxy-octanoyl-ACP hydro-lyase, EC 4.2.1.59
   7-methyl-3-hydroxy-octanoyl-ACP → 7-methyl-trans-oct-2-enoyl-ACP + Water  (cytosol)

10. 7-methyl-trans-oct-2-enoyl-ACPNAD+ oxidoreductase (A-specific), EC 1.3.1.9
   7-methyl-trans-oct-2-enoyl-ACP + proton + Nicotinamide adenine dinucleotide - reduced → 7-methyl-octanoyl-ACP + Nicotinamide adenine dinucleotide  (cytosol)
   Genes: SEEE5518_RS34345

11. 7-methyl-octanoyl-ACPmalonyl-[acyl-carrier-protein] C-acyltransferase (decarboxylating), EC 2.3.1.41
   7-methyl-octanoyl-ACP + proton + Malonyl-[acyl-carrier protein] → 9-methyl-3-oxo-decanoyl-ACP + acyl carrier protein + Carbon dioxide  (cytosol)
   Genes: SEEE5518_RS32140 and SEEE5518_RS32160

12. 9-methyl-3-oxo-decanoyl-ACPNADP+ oxidoreductase, EC 1.1.1.100
   9-methyl-3-oxo-decanoyl-ACP + proton + Nicotinamide adenine dinucleotide phosphate - reduced ⇌ 9-methyl-3-hydroxy-decanoyl-ACP + Nicotinamide adenine dinucleotide phosphate  (cytosol)
   Genes: SEEE5518_RS32150

13. 9-methyl-3-hydroxy-decanoyl-ACP hydro-lyase, EC 4.2.1.59
   9-methyl-3-hydroxy-decanoyl-ACP → 9-methyl-trans-dec-2-enoyl-ACP + Water  (cytosol)

14. 9-methyl-trans-dec-2-enoyl-ACPNAD+ oxidoreductase (A-specific), EC 1.3.1.9
   9-methyl-trans-dec-2-enoyl-ACP + proton + Nicotinamide adenine dinucleotide - reduced → 9-methyl-decanoyl-ACP + Nicotinamide adenine dinucleotide  (cytosol)
   Genes: SEEE5518_RS34345

15. 9-methyl-decanoyl-ACPmalonyl-[acyl-carrier-protein] C-acyltransferase (decarboxylating), EC 2.3.1.41
   9-methyl-decanoyl-ACP + proton + Malonyl-[acyl-carrier protein] → 11-methyl-3-oxo-dodecanoyl-ACP + acyl carrier protein + Carbon dioxide  (cytosol)
   Genes: SEEE5518_RS32160 and SEEE5518_RS32140

16. 11-methyl-3-oxo-dodecanoyl-ACPNADP+ oxidoreductase, EC 1.1.1.100
   11-methyl-3-oxo-dodecanoyl-ACP + proton + Nicotinamide adenine dinucleotide phosphate - reduced ⇌ 11-methyl-3-hydroxy-dodecanoyl-ACP + Nicotinamide adenine dinucleotide phosphate  (cytosol)
   Genes: SEEE5518_RS32150

17. 11-methyl-3-hydroxy-dodecanoyl-ACP hydro-lyase, EC 4.2.1.59
   11-methyl-3-hydroxy-dodecanoyl-ACP → 11-methyl-trans-dodec-2-enoyl-ACP + Water  (cytosol)

18. 11-methyl-trans-dodec-2-enoyl-ACPNAD+ oxidoreductase (A-specific), EC 1.3.1.9
   11-methyl-trans-dodec-2-enoyl-ACP + proton + Nicotinamide adenine dinucleotide - reduced → 11-methyl-dodecanoyl-ACP + Nicotinamide adenine dinucleotide  (cytosol)
   Genes: SEEE5518_RS34345

19. 11-methyl-dodecanoyl-ACPmalonyl-[acyl-carrier-protein] C-acyltransferase (decarboxylating), EC 2.3.1.41
   11-methyl-dodecanoyl-ACP + proton + Malonyl-[acyl-carrier protein] → 13-methyl-3-oxo-tetra-decanoyl-ACP + acyl carrier protein + Carbon dioxide  (cytosol)
   Genes: SEEE5518_RS32160 and SEEE5518_RS32140

20. 13-methyl-3-oxo-tetra-decanoyl-ACPNADP+ oxidoreductase, EC 1.1.1.100
   13-methyl-3-oxo-tetra-decanoyl-ACP + proton + Nicotinamide adenine dinucleotide phosphate - reduced ⇌ 13-methyl-3-hydroxy-tetra-decanoyl-ACP + Nicotinamide adenine dinucleotide phosphate  (cytosol)
   Genes: SEEE5518_RS32150

21. 13-methyl-3-hydroxy-tetra-decanoyl-ACP hydro-lyase, EC 4.2.1.59
   13-methyl-3-hydroxy-tetra-decanoyl-ACP → 13-methyl-trans-tetra-dec-2-enoyl-ACP + Water  (cytosol)

22. 13-methyl-trans-tetra-dec-2-enoyl-ACPNAD+ oxidoreductase (A-specific), EC 1.3.1.9
   13-methyl-trans-tetra-dec-2-enoyl-ACP + proton + Nicotinamide adenine dinucleotide - reduced → 13-methyl-tetra-decanoyl-ACP + Nicotinamide adenine dinucleotide  (cytosol)
   Genes: SEEE5518_RS34345

23. 13-methyl-tetra-decanoyl-ACPmalonyl-[acyl-carrier-protein] C-acyltransferase (decarboxylating), EC 2.3.1.41
   13-methyl-tetra-decanoyl-ACP + proton + Malonyl-[acyl-carrier protein] → 15-methyl-3-oxo-hexa-decanoyl-ACP + acyl carrier protein + Carbon dioxide  (cytosol)
   Genes: SEEE5518_RS32140 and SEEE5518_RS32160

24. 15-methyl-3-oxo-hexa-decanoyl-ACPNADP+ oxidoreductase, EC 1.1.1.100
   15-methyl-3-oxo-hexa-decanoyl-ACP + proton + Nicotinamide adenine dinucleotide phosphate - reduced ⇌ 15-methyl-3-hydroxy-hexa-decanoyl-ACP + Nicotinamide adenine dinucleotide phosphate  (cytosol)
   Genes: SEEE5518_RS32150

25. 15-methyl-3-hydroxy-hexa-decanoyl-ACP hydro-lyase, EC 4.2.1.59
   15-methyl-3-hydroxy-hexa-decanoyl-ACP → 15-methyl-trans-hexa-dec-2-enoyl-ACP + Water  (cytosol)

26. 15-methyl-trans-hexa-dec-2-enoyl-ACPNAD+ oxidoreductase (A-specific), EC 1.3.1.9
   15-methyl-trans-hexa-dec-2-enoyl-ACP + proton + Nicotinamide adenine dinucleotide - reduced → 15-methyl-hexa-decanoyl-ACP + Nicotinamide adenine dinucleotide  (cytosol)
   Genes: SEEE5518_RS34345

27. 4-methyl-3-oxo-hexanoyl-ACPmalonyl-[acyl-carrier-protein] C-acyltransferase (decarboxylating), EC 2.3.1.41
   2-methylbutanoyl-ACP,2-methylbutyryl-ACP + proton + Malonyl-[acyl-carrier protein] → 4-methyl-3-oxo-hexanoyl-ACP + acyl carrier protein + Carbon dioxide  (cytosol)
   Genes: SEEE5518_RS32160 and SEEE5518_RS32140

28. 4-methyl-3-oxo-hexanoyl-ACPNADP+ oxidoreductase, EC 1.1.1.100
   4-methyl-3-oxo-hexanoyl-ACP + proton + Nicotinamide adenine dinucleotide phosphate - reduced ⇌ 4-methyl-3-hydroxy-hexanoyl-ACP + Nicotinamide adenine dinucleotide phosphate  (cytosol)
   Genes: SEEE5518_RS32150

29. 4-methyl-3-hydroxy-hexanoyl-ACP hydro-lyase, EC 4.2.1.59
   4-methyl-3-hydroxy-hexanoyl-ACP → 4-methyl-trans-hex-2-enoyl-ACP + Water  (cytosol)

30. 4-methyl-trans-hex-2-enoyl-ACPNAD+ oxidoreductase (A-specific), EC 1.3.1.9
   4-methyl-trans-hex-2-enoyl-ACP + proton + Nicotinamide adenine dinucleotide - reduced → 4-methyl-hexanoyl-ACP + Nicotinamide adenine dinucleotide  (cytosol)
   Genes: SEEE5518_RS34345

31. 4-methyl-hexanoyl-ACPmalonyl-[acyl-carrier-protein] C-acyltransferase (decarboxylating), EC 2.3.1.41
   4-methyl-hexanoyl-ACP + proton + Malonyl-[acyl-carrier protein] → 6-methyl-3-oxo-octanoyl-ACP + acyl carrier protein + Carbon dioxide  (cytosol)
   Genes: SEEE5518_RS32160 and SEEE5518_RS32140

32. 6-methyl-3-oxo-octanoyl-ACPNADP+ oxidoreductase, EC 1.1.1.100
   6-methyl-3-oxo-octanoyl-ACP + proton + Nicotinamide adenine dinucleotide phosphate - reduced ⇌ 6-methyl-3-hydroxy-octanoyl-ACP + Nicotinamide adenine dinucleotide phosphate  (cytosol)
   Genes: SEEE5518_RS32150

33. 6-methyl-3-hydroxy-octanoyl-ACP hydro-lyase, EC 4.2.1.59
   6-methyl-3-hydroxy-octanoyl-ACP → 6-methyl-trans-oct-2-enoyl-ACP + Water  (cytosol)

34. 6-methyl-trans-oct-2-enoyl-ACPNAD+ oxidoreductase (A-specific), EC 1.3.1.9
   6-methyl-trans-oct-2-enoyl-ACP + proton + Nicotinamide adenine dinucleotide - reduced → 6-methyl-octanoyl-ACP + Nicotinamide adenine dinucleotide  (cytosol)
   Genes: SEEE5518_RS34345

35. 6-methyl-octanoyl-ACPmalonyl-[acyl-carrier-protein] C-acyltransferase (decarboxylating), EC 2.3.1.41
   6-methyl-octanoyl-ACP + proton + Malonyl-[acyl-carrier protein] → 8-methyl-3-oxo-decanoyl-ACP + acyl carrier protein + Carbon dioxide  (cytosol)
   Genes: SEEE5518_RS32140 and SEEE5518_RS32160

36. 8-methyl-3-oxo-decanoyl-ACPNADP+ oxidoreductase, EC 1.1.1.100
   8-methyl-3-oxo-decanoyl-ACP + proton + Nicotinamide adenine dinucleotide phosphate - reduced ⇌ 8-methyl-3-hydroxy-decanoyl-ACP + Nicotinamide adenine dinucleotide phosphate  (cytosol)
   Genes: SEEE5518_RS32150

37. 8-methyl-3-hydroxy-decanoyl-ACP hydro-lyase, EC 4.2.1.59
   8-methyl-3-hydroxy-decanoyl-ACP → 8-methyl-trans-dec-2-enoyl-ACP + Water  (cytosol)

38. 8-methyl-trans-dec-2-enoyl-ACPNAD+ oxidoreductase (A-specific), EC 1.3.1.9
   8-methyl-trans-dec-2-enoyl-ACP + proton + Nicotinamide adenine dinucleotide - reduced → 8-methyl-decanoyl-ACP + Nicotinamide adenine dinucleotide  (cytosol)
   Genes: SEEE5518_RS34345

39. 8-methyl-decanoyl-ACPmalonyl-[acyl-carrier-protein] C-acyltransferase (decarboxylating), EC 2.3.1.41
   8-methyl-decanoyl-ACP + proton + Malonyl-[acyl-carrier protein] → 10-methyl-3-oxo-dodecanoyl-ACP + acyl carrier protein + Carbon dioxide  (cytosol)
   Genes: SEEE5518_RS32140 and SEEE5518_RS32160

40. 10-methyl-3-oxo-dodecanoyl-ACPNADP+ oxidoreductase, EC 1.1.1.100
   10-methyl-3-oxo-dodecanoyl-ACP + proton + Nicotinamide adenine dinucleotide phosphate - reduced ⇌ 10-methyl-3-hydroxy-dodecanoyl-ACP + Nicotinamide adenine dinucleotide phosphate  (cytosol)
   Genes: SEEE5518_RS32150

41. 10-methyl-3-hydroxy-dodecanoyl-ACP hydro-lyase, EC 4.2.1.59
   10-methyl-3-hydroxy-dodecanoyl-ACP → 10-methyl-trans-dodec-2-enoyl-ACP + Water  (cytosol)

42. 10-methyl-trans-dodec-2-enoyl-ACPNAD+ oxidoreductase (A-specific), EC 1.3.1.9
   10-methyl-trans-dodec-2-enoyl-ACP + proton + Nicotinamide adenine dinucleotide - reduced → 10-methyl-dodecanoyl-ACP + Nicotinamide adenine dinucleotide  (cytosol)
   Genes: SEEE5518_RS34345

43. 10-methyl-dodecanoyl-ACPmalonyl-[acyl-carrier-protein] C-acyltransferase (decarboxylating), EC 2.3.1.41
   10-methyl-dodecanoyl-ACP + proton + Malonyl-[acyl-carrier protein] → 12-methyl-3-oxo-tetra-decanoyl-ACP + acyl carrier protein + Carbon dioxide  (cytosol)
   Genes: SEEE5518_RS32140 and SEEE5518_RS32160

44. 12-methyl-3-oxo-tetra-decanoyl-ACPNADP+ oxidoreductase, EC 1.1.1.100
   12-methyl-3-oxo-tetra-decanoyl-ACP + proton + Nicotinamide adenine dinucleotide phosphate - reduced ⇌ 12-methyl-3-hydroxy-tetra-decanoyl-ACP + Nicotinamide adenine dinucleotide phosphate  (cytosol)
   Genes: SEEE5518_RS32150

45. 12-methyl-3-hydroxy-tetra-decanoyl-ACP hydro-lyase, EC 4.2.1.59
   12-methyl-3-hydroxy-tetra-decanoyl-ACP → 12-methyl-trans-tetra-dec-2-enoyl-ACP + Water  (cytosol)

46. 12-methyl-trans-tetra-dec-2-enoyl-ACPNAD+ oxidoreductase (A-specific), EC 1.3.1.9
   12-methyl-trans-tetra-dec-2-enoyl-ACP + proton + Nicotinamide adenine dinucleotide - reduced → 12-methyl-tetra-decanoyl-ACP + Nicotinamide adenine dinucleotide  (cytosol)
   Genes: SEEE5518_RS34345

47. 12-methyl-tetra-decanoyl-ACPmalonyl-[acyl-carrier-protein] C-acyltransferase (decarboxylating), EC 2.3.1.41
   12-methyl-tetra-decanoyl-ACP + proton + Malonyl-[acyl-carrier protein] → 14-methyl-3-oxo-hexa-decanoyl-ACP + acyl carrier protein + Carbon dioxide  (cytosol)
   Genes: SEEE5518_RS32160 and SEEE5518_RS32140

48. 14-methyl-3-oxo-hexa-decanoyl-ACPNADP+ oxidoreductase, EC 1.1.1.100
   14-methyl-3-oxo-hexa-decanoyl-ACP + proton + Nicotinamide adenine dinucleotide phosphate - reduced ⇌ 14-methyl-3-hydroxy-hexa-decanoyl-ACP + Nicotinamide adenine dinucleotide phosphate  (cytosol)
   Genes: SEEE5518_RS32150

49. 14-methyl-3-hydroxy-hexa-decanoyl-ACP hydro-lyase, EC 4.2.1.59
   14-methyl-3-hydroxy-hexa-decanoyl-ACP → 14-methyl-trans-hexa-dec-2-enoyl-ACP + Water  (cytosol)

50. 14-methyl-trans-hexa-dec-2-enoyl-ACPNAD+ oxidoreductase (A-specific), EC 1.3.1.9
   14-methyl-trans-hexa-dec-2-enoyl-ACP + proton + Nicotinamide adenine dinucleotide - reduced → 14-methyl-hexa-decanoyl-ACP + Nicotinamide adenine dinucleotide  (cytosol)
   Genes: SEEE5518_RS34345

51. 10-methyl-trans-undec-2-enoyl-ACPNAD+ oxidoreductase (A-specific), EC 1.3.1.9
   10-methyl-trans-undec-2-enoyl-ACP + proton + Nicotinamide adenine dinucleotide - reduced → 10-methyl-undecanoyl-ACP + Nicotinamide adenine dinucleotide  (cytosol)
   Genes: SEEE5518_RS34345

52. 10-methyl-undecanoyl-ACPmalonyl-[acyl-carrier-protein] C-acyltransferase (decarboxylating), EC 2.3.1.41
   10-methyl-undecanoyl-ACP + proton + Malonyl-[acyl-carrier protein] → 12-methyl-3-oxo-tridecanoyl-ACP + acyl carrier protein + Carbon dioxide  (cytosol)
   Genes: SEEE5518_RS32140 and SEEE5518_RS32160

53. 12-methyl-3-oxo-tridecanoyl-ACPNADP+ oxidoreductase, EC 1.1.1.100
   12-methyl-3-oxo-tridecanoyl-ACP + proton + Nicotinamide adenine dinucleotide phosphate - reduced ⇌ 12-methyl-3-hydroxy-tridecanoyl-ACP + Nicotinamide adenine dinucleotide phosphate  (cytosol)
   Genes: SEEE5518_RS32150

54. 12-methyl-trans-tridec-2-enoyl-ACPNAD+ oxidoreductase (A-specific), EC 1.3.1.9
   12-methyl-trans-tridec-2-enoyl-ACP + proton + Nicotinamide adenine dinucleotide - reduced → 12-methyl-tridecanoyl-ACP + Nicotinamide adenine dinucleotide  (cytosol)
   Genes: SEEE5518_RS34345

55. 12-methyl-tridecanoyl-ACPmalonyl-[acyl-carrier-protein] C-acyltransferase (decarboxylating), EC 2.3.1.41
   12-methyl-tridecanoyl-ACP + proton + Malonyl-[acyl-carrier protein] → 14-methyl-3-oxo-pentadecanoyl-ACP + acyl carrier protein + Carbon dioxide  (cytosol)
   Genes: SEEE5518_RS32140 and SEEE5518_RS32160

56. 14-methyl-3-oxo-pentadecanoyl-ACPNADP+ oxidoreductase, EC 1.1.1.100
   14-methyl-3-oxo-pentadecanoyl-ACP + proton + Nicotinamide adenine dinucleotide phosphate - reduced ⇌ 14-methyl-3-hydroxy-pentadecanoyl-ACP + Nicotinamide adenine dinucleotide phosphate  (cytosol)
   Genes: SEEE5518_RS32150

57. 14-methyl-trans-pentadec-2-enoyl-ACPNAD+ oxidoreductase (A-specific), EC 1.3.1.9
   14-methyl-trans-pentadec-2-enoyl-ACP + proton + Nicotinamide adenine dinucleotide - reduced → 14-methyl-pentadecanoyl-ACP + Nicotinamide adenine dinucleotide  (cytosol)
   Genes: SEEE5518_RS34345

58. 4-methyl-trans-pent-2-enoyl-ACPNAD+ oxidoreductase (A-specific), EC 1.3.1.9
   4-methyl-trans-pent-2-enoyl-ACP + proton + Nicotinamide adenine dinucleotide - reduced → 4-methyl-pentanoyl-ACP + Nicotinamide adenine dinucleotide  (cytosol)
   Genes: SEEE5518_RS34345

59. 4-methyl-pentanoyl-ACPmalonyl-[acyl-carrier-protein] C-acyltransferase (decarboxylating), EC 2.3.1.41
   4-methyl-pentanoyl-ACP + proton + Malonyl-[acyl-carrier protein] → 6-methyl-3-oxo-heptanoyl-ACP + acyl carrier protein + Carbon dioxide  (cytosol)
   Genes: SEEE5518_RS32160 and SEEE5518_RS32140

60. 6-methyl-3-oxo-heptanoyl-ACPNADP+ oxidoreductase, EC 1.1.1.100
   6-methyl-3-oxo-heptanoyl-ACP + proton + Nicotinamide adenine dinucleotide phosphate - reduced ⇌ 6-methyl-3-hydroxy-heptanoyl-ACP + Nicotinamide adenine dinucleotide phosphate  (cytosol)
   Genes: SEEE5518_RS32150

61. 6-methyl-trans-hept-2-enoyl-ACPNAD+ oxidoreductase (A-specific), EC 1.3.1.9
   6-methyl-trans-hept-2-enoyl-ACP + proton + Nicotinamide adenine dinucleotide - reduced → 6-methyl-heptanoyl-ACP + Nicotinamide adenine dinucleotide  (cytosol)
   Genes: SEEE5518_RS34345

62. 6-methyl-heptanoyl-ACPmalonyl-[acyl-carrier-protein] C-acyltransferase (decarboxylating), EC 2.3.1.41
   6-methyl-heptanoyl-ACP + proton + Malonyl-[acyl-carrier protein] → 8-methyl-3-oxo-nonanoyl-ACP + acyl carrier protein + Carbon dioxide  (cytosol)
   Genes: SEEE5518_RS32140 and SEEE5518_RS32160

63. 8-methyl-3-oxo-nonanoyl-ACPNADP+ oxidoreductase, EC 1.1.1.100
   8-methyl-3-oxo-nonanoyl-ACP + proton + Nicotinamide adenine dinucleotide phosphate - reduced ⇌ 8-methyl-3-hydroxy-nonanoyl-ACP + Nicotinamide adenine dinucleotide phosphate  (cytosol)
   Genes: SEEE5518_RS32150

64. 8-methyl-trans-non-2-enoyl-ACPNAD+ oxidoreductase (A-specific), EC 1.3.1.9
   8-methyl-trans-non-2-enoyl-ACP + proton + Nicotinamide adenine dinucleotide - reduced → 8-methyl-nonanoyl-ACP + Nicotinamide adenine dinucleotide  (cytosol)
   Genes: SEEE5518_RS34345

65. 8-methyl-nonanoyl-ACPmalonyl-[acyl-carrier-protein] C-acyltransferase (decarboxylating), EC 2.3.1.41
   8-methyl-nonanoyl-ACP + proton + Malonyl-[acyl-carrier protein] → 10-methyl-3-oxo-undecanoyl-ACP + acyl carrier protein + Carbon dioxide  (cytosol)
   Genes: SEEE5518_RS32160 and SEEE5518_RS32140

66. 10-methyl-3-oxo-undecanoyl-ACPNADP+ oxidoreductase, EC 1.1.1.100
   10-methyl-3-oxo-undecanoyl-ACP + proton + Nicotinamide adenine dinucleotide phosphate - reduced ⇌ 10-methyl-3-hydroxy-undecanoyl-ACP + Nicotinamide adenine dinucleotide phosphate  (cytosol)
   Genes: SEEE5518_RS32150

67. 3-hydroxyacyl-CoA dehydratase (3-hydroxyisobutyryl-CoA), EC 4.2.1.17
   2-Methylprop-2-enoyl-CoA + Water → (S)-3-Hydroxyisobutyryl-CoA  (cytosol)
   Genes: SEEE5518_RS37305 or SEEE5518_RS27220

68. 2-Methylprop-2-enoyl-CoA (2-Methylbut-2-enoyl-CoA), EC 4.2.1.17
   2-methylcrotonoyl-CoA(4-) + Water ⇌ (2S,3S)-3-hydroxy-2-methylbutanoyl-CoA(4-)  (cytosol)
   Genes: SEEE5518_RS37305 or SEEE5518_RS27220

69. 3-hydroxyacyl-CoA dehydrogenase (2-Methylacetoacetyl-CoA), EC 1.1.1.35
   (2S,3S)-3-hydroxy-2-methylbutanoyl-CoA(4-) + Nicotinamide adenine dinucleotide ⇌ 2-methylacetoacetyl-CoA(4-) + proton + Nicotinamide adenine dinucleotide - reduced  (cytosol)
   Genes: ((SEEE5518_RS27220 or SEEE5518_RS37305) and unknown gene) or (SEEE5518_RS27220 or SEEE5518_RS37305)

70. Fatty-Acid- Coenzyme A Ligase (Tetradecanoate), EC 6.2.1.3
   ATP + Coenzyme A + tetradecanoate (n-C14:0) → AMP + Diphosphate + Tetradecanoyl-CoA (n-C14:0CoA)  (cytosol)
   Genes: WP_000758418.1 or SEEE5518_RS24660

71. C160 Fatty Acid Activation, EC 6.2.1.3
   ATP + Coenzyme A + Hexadecanoate (n-C16:0) → AMP + Palmitoyl-CoA (n-C16:0CoA) + Diphosphate  (cytosol)
   Genes: WP_000758418.1 or SEEE5518_RS24660

72. Fatty-Acid- Coenzyme A Ligase (Hexadecenoate)
   ATP + Coenzyme A + Hexadecenoate (n-C16:1) ⇌ AMP + Hexadecenoyl-CoA (n-C16:1CoA) + Diphosphate  (cytosol)
   Genes: WP_000758418.1 or SEEE5518_RS24660

73. C180 Fatty Acid Activation, EC 6.2.1.3
   ATP + Coenzyme A + octadecanoate (n-C18:0) → AMP + Diphosphate + Stearoyl-CoA (n-C18:0CoA)  (cytosol)
   Genes: WP_000758418.1 or SEEE5518_RS24660

74. C181 Fatty Acid Activation, EC 6.2.1.3
   ATP + Coenzyme A + octadecenoate (n-C18:1) → AMP + Octadecenoyl-CoA (n-C18:1CoA) + Diphosphate  (cytosol)
   Genes: WP_000758418.1 or SEEE5518_RS24660

75. fatty-acid--CoA ligase (ANTEISO15), EC 6.2.1.3
   ATP + Coenzyme A + Fatty acid (Anteiso-C15:0) ⇌ fa4coa,Anteiso-C15:0 CoA Anteisopentadecanoyl-CoA + AMP + Diphosphate  (cytosol)
   Genes: WP_000758418.1 or SEEE5518_RS24660

76. fatty-acid--CoA ligase (ANTEISO17), EC 6.2.1.3
   ATP + Coenzyme A + Fatty acid (Anteiso-C17:0) ⇌ fa12coa,Anteiso-C17:0 CoA Anteisoheptadecanoyl-CoA + AMP + Diphosphate  (cytosol)
   Genes: SEEE5518_RS24660 or WP_000758418.1

77. fatty-acid--CoA ligase (ISO14), EC 6.2.1.3
   ATP + Coenzyme A + Fatty acid (Iso-C14:0) ⇌ AMP + fa1coa,Iso-C14:0 CoA Isotetradecanoyl-CoA + Diphosphate  (cytosol)
   Genes: WP_000758418.1 or SEEE5518_RS24660

78. fatty-acid--CoA ligase (ISO15), EC 6.2.1.3
   ATP + Coenzyme A + Fatty acid (Iso-C15:0) ⇌ AMP + fa3coa,Iso-C15:0 CoA Isopentadecanoyl-CoA + Diphosphate  (cytosol)
   Genes: WP_000758418.1 or SEEE5518_RS24660

79. fatty-acid--CoA ligase (ISO16), EC 6.2.1.3
   ATP + Coenzyme A + Fatty acid (iso-C16:0) ⇌ AMP + fa6coa,Iso-C16:0 CoA Isohexadecanoyl-CoA + Diphosphate  (cytosol)
   Genes: SEEE5518_RS24660 or WP_000758418.1

80. fatty-acid--CoA ligase (ISO17), EC 6.2.1.3
   ATP + Coenzyme A + Fatty acid (Iso-C17:0) ⇌ AMP + fa11coa, Iso-C17:0 CoA Isoheptadecanoyl-CoA + Diphosphate  (cytosol)
   Genes: SEEE5518_RS24660 or WP_000758418.1

81. 3-hydroxyacyl-CoA dehydrogenase (acetoacetyl-CoA), EC 1.1.1.35
   Acetoacetyl-CoA + proton + Nicotinamide adenine dinucleotide - reduced ⇌ (S)-3-hydroxybutanoyl-CoA(4-) + Nicotinamide adenine dinucleotide  (cytosol)
   Genes: (unknown gene and (SEEE5518_RS37305 or SEEE5518_RS27220)) or (SEEE5518_RS37305 or SEEE5518_RS27220)

82. 3-hydroxyacyl-CoA dehydratase (3-hydroxybutanoyl-CoA), EC 4.2.1.17
   (S)-3-hydroxybutanoyl-CoA(4-) ⇌ crotonoyl-CoA(4-) + Water  (cytosol)
   Genes: SEEE5518_RS37305 or SEEE5518_RS27220

83. 3-hydroxyacyl-CoA dehydrogenase (3-oxohexanoyl-CoA), EC 1.1.1.35
   3-Oxohexanoyl-CoA + proton + Nicotinamide adenine dinucleotide - reduced ⇌ (S)-3-Hydroxyhexanoyl-CoA + Nicotinamide adenine dinucleotide  (cytosol)
   Genes: ((SEEE5518_RS27220 or SEEE5518_RS37305) and unknown gene) or (SEEE5518_RS27220 or SEEE5518_RS37305)

84. 3-hydroxyacyl-CoA dehydrogenase (3-oxooctanoyl-CoA), EC 1.1.1.35
   3-Oxooctanoyl-CoA + proton + Nicotinamide adenine dinucleotide - reduced ⇌ (S)-3-Hydroxyoctanoyl-CoA + Nicotinamide adenine dinucleotide  (cytosol)
   Genes: ((SEEE5518_RS37305 or SEEE5518_RS27220) and unknown gene) or (SEEE5518_RS37305 or SEEE5518_RS27220)

85. 3-hydroxyacyl-CoA dehydratase (3-hydroxyoctanoyl-CoA), EC 4.2.1.17
   (S)-3-Hydroxyoctanoyl-CoA ⇌ Water + trans-Oct-2-enoyl-CoA  (cytosol)
   Genes: SEEE5518_RS37305 or SEEE5518_RS27220

86. 3-hydroxyacyl-CoA dehydrogenase (3-oxodecanoyl-CoA), EC 1.1.1.35
   3-Oxodecanoyl-CoA + proton + Nicotinamide adenine dinucleotide - reduced ⇌ (S)-3-Hydroxydecanoyl-CoA + Nicotinamide adenine dinucleotide  (cytosol)
   Genes: (unknown gene and (SEEE5518_RS27220 or SEEE5518_RS37305)) or (SEEE5518_RS37305 or SEEE5518_RS27220)

87. 3-hydroxyacyl-CoA dehydratase (3-hydroxydecanoyl-CoA), EC 4.2.1.17
   (S)-3-Hydroxydecanoyl-CoA ⇌ trans-Dec-2-enoyl-CoA + Water  (cytosol)
   Genes: SEEE5518_RS37305 or SEEE5518_RS27220

88. 3-hydroxyacyl-CoA dehydrogenase (3-oxododecanoyl-CoA), EC 1.1.1.35
   3-Oxododecanoyl-CoA + proton + Nicotinamide adenine dinucleotide - reduced ⇌ (S)-3-Hydroxydodecanoyl-CoA + Nicotinamide adenine dinucleotide  (cytosol)
   Genes: (unknown gene and (SEEE5518_RS27220 or SEEE5518_RS37305)) or (SEEE5518_RS37305 or SEEE5518_RS27220)

89. 3-hydroxyacyl-CoA dehydratase (3-hydroxydodecanoyl-CoA), EC 4.2.1.17
   (S)-3-Hydroxydodecanoyl-CoA ⇌ trans-Dodec-2-enoyl-CoA + Water  (cytosol)
   Genes: SEEE5518_RS27220 or SEEE5518_RS37305

90. 3-hydroxyacyl-CoA dehydrogenase (3-oxotetradecanoyl-CoA), EC 1.1.1.35
   3-Oxotetradecanoyl-CoA + proton + Nicotinamide adenine dinucleotide - reduced ⇌ (S)-3-Hydroxytetradecanoyl-CoA + Nicotinamide adenine dinucleotide  (cytosol)
   Genes: (unknown gene and (SEEE5518_RS37305 or SEEE5518_RS27220)) or (SEEE5518_RS27220 or SEEE5518_RS37305)

91. 3-hydroxyacyl-CoA dehydratase (3-hydroxytetradecanoyl-CoA), EC 4.2.1.17
   (S)-3-Hydroxytetradecanoyl-CoA ⇌ Water + trans-Tetradec-2-enoyl-CoA  (cytosol)
   Genes: SEEE5518_RS37305 or SEEE5518_RS27220

92. 3-hydroxyacyl-CoA dehydrogenase (3-oxohexadecanoyl-CoA), EC 1.1.1.35
   3-oxopalmitoyl-CoA(4-) + proton + Nicotinamide adenine dinucleotide - reduced ⇌ (S)-3-Hydroxyhexadecanoyl-CoA + Nicotinamide adenine dinucleotide  (cytosol)
   Genes: (unknown gene and (SEEE5518_RS37305 or SEEE5518_RS27220)) or (SEEE5518_RS37305 or SEEE5518_RS27220)

93. 3-hydroxyacyl-CoA dehydratase (3-hydroxyhexadecanoyl-CoA), EC 4.2.1.17
   (S)-3-Hydroxyhexadecanoyl-CoA ⇌ Water + trans-Hexadec-2-enoyl-CoA  (cytosol)
   Genes: SEEE5518_RS27220 or SEEE5518_RS37305

94. 3-hydroxyadipyl-CoA dehydrogenase (NADH), EC 1.1.1.35
   (3S)-3-Hydroxyadipyl-CoA + Nicotinamide adenine dinucleotide → proton + Nicotinamide adenine dinucleotide - reduced + 3-Oxoadipyl-CoA  (cytosol)
   Genes: ((SEEE5518_RS37305 or SEEE5518_RS27220) and unknown gene) or (SEEE5518_RS37305 or SEEE5518_RS27220)

95. beta-ketoacyl-ACP synthase, EC 2.3.1.41
   Acetyl-ACP + proton + Malonyl-[acyl-carrier protein] → acyl carrier protein + Acetoacetyl-ACP + Carbon dioxide  (cytosol)
   Genes: (SEEE5518_RS32160 and SEEE5518_RS32140) or SEEE5518_RS27270

96. 3-oxoacyl-[acyl-carrier-protein] reductase (n-C4:0), EC 1.1.1.100
   Acetoacetyl-ACP + proton + Nicotinamide adenine dinucleotide phosphate - reduced ⇌ (3R)-3-Hydroxyacyl-[acyl-carrier protein] + Nicotinamide adenine dinucleotide phosphate  (cytosol)
   Genes: SEEE5518_RS32150

97. 3-hydroxyacyl-[acyl-carrier-protein] dehydratase (n-C4:0), EC 4.2.1.59
   (3R)-3-Hydroxyacyl-[acyl-carrier protein] → But-2-enoyl-[acyl-carrier protein] + Water  (cytosol)

98. enoyl-[acyl-carrier-protein] reductase (NADH) (n-C4:0), EC 1.3.1.9
   But-2-enoyl-[acyl-carrier protein] + proton + Nicotinamide adenine dinucleotide - reduced → Butyryl-ACP (n-C4:0ACP) + Nicotinamide adenine dinucleotide  (cytosol)
   Genes: SEEE5518_RS34345

99. 3-oxoacyl-[acyl-carrier-protein] synthase (n-C6:0), EC 2.3.1.41
   Butyryl-ACP (n-C4:0ACP) + proton + Malonyl-[acyl-carrier protein] → 3-Oxohexanoyl-[acyl-carrier protein] + acyl carrier protein + Carbon dioxide  (cytosol)
   Genes: (SEEE5518_RS32140 and SEEE5518_RS32160) or SEEE5518_RS27270

100. 3-oxoacyl-[acyl-carrier-protein] reductase (n-C6:0), EC 1.1.1.100
   3-Oxohexanoyl-[acyl-carrier protein] + proton + Nicotinamide adenine dinucleotide phosphate - reduced ⇌ (R)-3-Hydroxyhexanoyl-[acyl-carrier protein] + Nicotinamide adenine dinucleotide phosphate  (cytosol)
   Genes: SEEE5518_RS32150

101. 3-hydroxyacyl-[acyl-carrier-protein] dehydratase (n-C6:0), EC 4.2.1.59
   (R)-3-Hydroxyhexanoyl-[acyl-carrier protein] → Water + trans-Hex-2-enoyl-[acyl-carrier protein]  (cytosol)

102. enoyl-[acyl-carrier-protein] reductase (NADH) (n-C6:0), EC 1.3.1.9
   proton + Nicotinamide adenine dinucleotide - reduced + trans-Hex-2-enoyl-[acyl-carrier protein] → Hexanoyl-ACP (n-C6:0ACP) + Nicotinamide adenine dinucleotide  (cytosol)
   Genes: SEEE5518_RS34345

103. 3-oxoacyl-[acyl-carrier-protein] synthase (n-C8:0), EC 2.3.1.41
   proton + Hexanoyl-ACP (n-C6:0ACP) + Malonyl-[acyl-carrier protein] → 3-Oxooctanoyl-[acyl-carrier protein] + acyl carrier protein + Carbon dioxide  (cytosol)
   Genes: (SEEE5518_RS32140 and SEEE5518_RS32160) or SEEE5518_RS27270

104. 3-oxoacyl-[acyl-carrier-protein] reductase (n-C8:0), EC 1.1.1.100
   3-Oxooctanoyl-[acyl-carrier protein] + proton + Nicotinamide adenine dinucleotide phosphate - reduced ⇌ (R)-3-Hydroxyoctanoyl-[acyl-carrier protein] + Nicotinamide adenine dinucleotide phosphate  (cytosol)
   Genes: SEEE5518_RS32150

105. 3-hydroxyacyl-[acyl-carrier-protein] dehydratase (n-C8:0), EC 4.2.1.59
   (R)-3-Hydroxyoctanoyl-[acyl-carrier protein] → Water + trans-Oct-2-enoyl-[acyl-carrier protein]  (cytosol)

106. enoyl-[acyl-carrier-protein] reductase (NADH) (n-C8:0), EC 1.3.1.9
   proton + Nicotinamide adenine dinucleotide - reduced + trans-Oct-2-enoyl-[acyl-carrier protein] → Nicotinamide adenine dinucleotide + Octanoyl-ACP (n-C8:0ACP)  (cytosol)
   Genes: SEEE5518_RS34345

107. 3-oxoacyl-[acyl-carrier-protein] synthase (n-C10:0), EC 2.3.1.41
   proton + Malonyl-[acyl-carrier protein] + Octanoyl-ACP (n-C8:0ACP) → 3-Oxodecanoyl-[acyl-carrier protein] + acyl carrier protein + Carbon dioxide  (cytosol)
   Genes: (SEEE5518_RS32140 and SEEE5518_RS32160) or SEEE5518_RS27270

108. 3-oxoacyl-[acyl-carrier-protein] reductase (n-C10:0), EC 1.1.1.100
   3-Oxodecanoyl-[acyl-carrier protein] + proton + Nicotinamide adenine dinucleotide phosphate - reduced ⇌ (R)-3-Hydroxydecanoyl-[acyl-carrier protein] + Nicotinamide adenine dinucleotide phosphate  (cytosol)
   Genes: SEEE5518_RS32150

109. 3-hydroxyacyl-[acyl-carrier-protein] dehydratase (n-C10:0), EC 4.2.1.59
   (R)-3-Hydroxydecanoyl-[acyl-carrier protein] → Water + trans-Dec-2-enoyl-[acyl-carrier protein]  (cytosol)

110. enoyl-[acyl-carrier-protein] reductase (NADH) (n-C10:0), EC 1.3.1.9
   proton + Nicotinamide adenine dinucleotide - reduced + trans-Dec-2-enoyl-[acyl-carrier protein] → Decanoyl-ACP (n-C10:0ACP) + Nicotinamide adenine dinucleotide  (cytosol)
   Genes: SEEE5518_RS34345

111. 3-oxoacyl-[acyl-carrier-protein] synthase (n-C12:0), EC 2.3.1.41
   Decanoyl-ACP (n-C10:0ACP) + proton + Malonyl-[acyl-carrier protein] → 3-Oxododecanoyl-[acyl-carrier protein] + acyl carrier protein + Carbon dioxide  (cytosol)
   Genes: (SEEE5518_RS32140 and SEEE5518_RS32160) or SEEE5518_RS27270

112. 3-oxoacyl-[acyl-carrier-protein] reductase (n-C12:0), EC 1.1.1.100
   3-Oxododecanoyl-[acyl-carrier protein] + proton + Nicotinamide adenine dinucleotide phosphate - reduced ⇌ (R)-3-Hydroxydodecanoyl-[acyl-carrier protein] + Nicotinamide adenine dinucleotide phosphate  (cytosol)
   Genes: SEEE5518_RS32150

113. 3-hydroxyacyl-[acyl-carrier-protein] dehydratase (n-C12:0), EC 4.2.1.59
   (R)-3-Hydroxydodecanoyl-[acyl-carrier protein] → Water + trans-Dodec-2-enoyl-[acyl-carrier protein]  (cytosol)

114. enoyl-[acyl-carrier-protein] reductase (NADH) (n-C12:0), EC 1.3.1.9
   proton + Nicotinamide adenine dinucleotide - reduced + trans-Dodec-2-enoyl-[acyl-carrier protein] → Dodecanoyl-ACP (n-C12:0ACP) + Nicotinamide adenine dinucleotide  (cytosol)
   Genes: SEEE5518_RS34345

115. 3-oxoacyl-[acyl-carrier-protein] synthase (n-C14:0), EC 2.3.1.41
   Dodecanoyl-ACP (n-C12:0ACP) + proton + Malonyl-[acyl-carrier protein] → 3-Oxotetradecanoyl-[acyl-carrier protein] + acyl carrier protein + Carbon dioxide  (cytosol)
   Genes: (SEEE5518_RS32160 and SEEE5518_RS32140) or SEEE5518_RS27270

116. 3-oxoacyl-[acyl-carrier-protein] reductase (n-C14:0), EC 1.1.1.100
   3-Oxotetradecanoyl-[acyl-carrier protein] + proton + Nicotinamide adenine dinucleotide phosphate - reduced ⇌ (R)-3-Hydroxytetradecanoyl-[acyl-carrier protein] + Nicotinamide adenine dinucleotide phosphate  (cytosol)
   Genes: SEEE5518_RS32150

117. 3-hydroxyacyl-[acyl-carrier-protein] dehydratase (n-C14:0), EC 4.2.1.59
   (R)-3-Hydroxytetradecanoyl-[acyl-carrier protein] → Water + trans-Tetradec-2-enoyl-[acyl-carrier protein]  (cytosol)

118. enoyl-[acyl-carrier-protein] reductase (NADH) (n-C14:0), EC 1.3.1.9
   proton + Nicotinamide adenine dinucleotide - reduced + trans-Tetradec-2-enoyl-[acyl-carrier protein] → Myristoyl-ACP (n-C14:0ACP) + Nicotinamide adenine dinucleotide  (cytosol)
   Genes: SEEE5518_RS34345

119. 3-oxoacyl-[acyl-carrier-protein] synthase (n-C16:0), EC 2.3.1.41
   proton + Malonyl-[acyl-carrier protein] + Myristoyl-ACP (n-C14:0ACP) → 3-Oxohexadecanoyl-[acyl-carrier protein] + acyl carrier protein + Carbon dioxide  (cytosol)
   Genes: (SEEE5518_RS32140 and SEEE5518_RS32160) or SEEE5518_RS27270

120. 3-oxoacyl-[acyl-carrier-protein] reductase (n-C16:0), EC 1.1.1.100
   3-Oxohexadecanoyl-[acyl-carrier protein] + proton + Nicotinamide adenine dinucleotide phosphate - reduced ⇌ R-3-hydroxypalmitoyl-[acyl-carrier protein] + Nicotinamide adenine dinucleotide phosphate  (cytosol)
   Genes: SEEE5518_RS32150

121. 3-hydroxyacyl-[acyl-carrier-protein] dehydratase (n-C16:0), EC 4.2.1.59
   R-3-hydroxypalmitoyl-[acyl-carrier protein] → Water + trans-Hexadec-2-enoyl-[acyl-carrier protein]  (cytosol)

122. enoyl-[acyl-carrier-protein] reductase (NADH) (n-C16:0), EC 1.3.1.9
   proton + Nicotinamide adenine dinucleotide - reduced + trans-Hexadec-2-enoyl-[acyl-carrier protein] → Nicotinamide adenine dinucleotide + Palmitoyl-ACP (n-C16:0ACP)  (cytosol)
   Genes: SEEE5518_RS34345

123. 3-oxoacyl-[acyl-carrier-protein] synthase (n-C18:0), EC 2.3.1.41
   proton + Malonyl-[acyl-carrier protein] + Palmitoyl-ACP (n-C16:0ACP) → 3-Oxooctadecanoyl-[acyl-carrier protein] + acyl carrier protein + Carbon dioxide  (cytosol)
   Genes: SEEE5518_RS32140 and SEEE5518_RS32160

124. 3-oxoacyl-[acyl-carrier-protein] reductase (n-C18:0), EC 1.1.1.100
   3-Oxooctadecanoyl-[acyl-carrier protein] + proton + Nicotinamide adenine dinucleotide phosphate - reduced ⇌ (R)-3-Hydroxyoctadecanoyl-[acyl-carrier protein] + Nicotinamide adenine dinucleotide phosphate  (cytosol)
   Genes: SEEE5518_RS32150

125. 3-hydroxyacyl-[acyl-carrier-protein] dehydratase (n-C18:0), EC 4.2.1.59
   (R)-3-Hydroxyoctadecanoyl-[acyl-carrier protein] → Water + trans-octadec-2-enoyl-[acyl-carrier protein]  (cytosol)

126. enoyl-[acyl-carrier-protein] reductase (NADH) (n-C18:0), EC 1.3.1.9
   proton + Nicotinamide adenine dinucleotide - reduced + trans-octadec-2-enoyl-[acyl-carrier protein] → Nicotinamide adenine dinucleotide + Octadecanoyl-ACP (n-C18:0ACP)  (cytosol)
   Genes: SEEE5518_RS34345

127. Palmitoyl Coenzyme A Hydrolase
   docosanoylcoa + Water ⇌ Coenzyme A + Behenic acid + proton  (cytosol)
   Genes: WP_000425484.1 or SEEE5518_RS28115

128. Palmitoyl Coenzyme A Hydrolase, EC 3.1.2.2
   Water + tetracosanoyl-CoA (n-C24:0CoA) ⇌ Coenzyme A + proton + lignocerate  (cytosol)
   Genes: SEEE5518_RS28115 or WP_000425484.1

129. RE3237
   Water + nervonyl coenzyme A ⇌ Coenzyme A + proton + nervonate  (cytosol)
   Genes: SEEE5518_RS28115 or WP_000425484.1

130. RE3238
   11-cis-eicosenoyl-CoA + Water ⇌ Eicosenoic acid + Coenzyme A + proton  (cytosol)
   Genes: WP_000425484.1 or SEEE5518_RS28115

131. RE3239
   cis-13-docosenoyl-CoA + Water ⇌ Coenzyme A + docosenoic acid (C22:1) + proton  (cytosol)
   Genes: WP_000425484.1 or SEEE5518_RS28115

Genes: SEEE5518_RS32150, SEEE5518_RS32140, SEEE5518_RS32160, SEEE5518_RS27270, SEEE5518_RS34345, SEEE5518_RS37305, SEEE5518_RS27220, WP_000758418.1, SEEE5518_RS24660, WP_000425484.1, SEEE5518_RS28115

Subsystem: Fatty acid synthesis